4-aminophenol degradation in an organism or community that the file does not name
Subsystem of GCA_002925905.1 (dienerlab/2026_strain_course), a genome-scale metabolic model of an organism or community that the file does not name. It holds 3 reactions and 13 genes.

1. 3-oxoadipate:NAD+ oxidoreductase (rxn02141_c0), EC 1.3.1.32
   H+ + NADH + Maleylacetate → NAD + 3-Oxoadipate  (cytosol)
   Genes: PRDB01000001_1_1227 or PRDB01000001_1_718 or PRDB01000001_1_760 or PRDB01000001_1_866 or PRDB01000001_1_880 or PRDB01000002_1_49 or PRDB01000005_1_69 or PRDB01000006_1_224 or PRDB01000007_1_26 or PRDB01000007_1_68 or PRDB01000007_1_75 or PRDB01000008_1_181 or PRDB01000011_1_191
   KEGG R02988; MetaNetX MNXR107871

2. 3-oxoadipate:NADP+ oxidoreductase (rxn02142_c0), EC 1.3.1.32
   H+ + NADPH + Maleylacetate → NADP + 3-Oxoadipate  (cytosol)
   Genes: PRDB01000001_1_1227 or PRDB01000001_1_718 or PRDB01000001_1_760 or PRDB01000001_1_866 or PRDB01000001_1_880 or PRDB01000002_1_49 or PRDB01000005_1_69 or PRDB01000006_1_224 or PRDB01000007_1_26 or PRDB01000007_1_68 or PRDB01000007_1_75 or PRDB01000008_1_181 or PRDB01000011_1_191
   KEGG R02989; MetaNetX MNXR107872

3. maleylacetate reductase (rxn16086_c0), EC 1.3.1.32
   H+ + NADH + 5-Methylmaleylacetate → NAD + 2-Methyl-3-oxoadipate  (cytosol)
   Genes: PRDB01000001_1_1227 or PRDB01000001_1_718 or PRDB01000001_1_760 or PRDB01000001_1_866 or PRDB01000001_1_880 or PRDB01000002_1_49 or PRDB01000005_1_69 or PRDB01000006_1_224 or PRDB01000007_1_26 or PRDB01000007_1_68 or PRDB01000007_1_75 or PRDB01000008_1_181 or PRDB01000011_1_191